87541.3 (emmamglass/ProbioticsAndWomensHealth): Ubiquinone and other terpenoid-quinone biosynthesis
Organism: Aerococcus christensenii
8 reactions and 7 genes.
The model file names no subsystems; reactions are grouped by the subsystem or pathway that their identifiers have in BiGG, VMH, KEGG or MetaCyc, so a group may be only a fragment of its pathway.
Identifiers like mdv:C5Q96_00430 are KEGG genes, often of other species, which seem to stand in for this genome's matching genes.

reaction | equation | compartment | EC | gene rule | PMID
Tyrosine Transaminase | 2-Oxoglutarate + L-Tyrosine <=> L-Glutamate + p-hydroxyphenylpyruvate | cytosol | 2.6.1.1, 2.6.1.5, 2.6.1.57 | mdv:C5Q96_00430 | -
R07501 | 2-Methyl-6-phytylquinol + S-Adenosyl-L-methionine => 2,3-Dimethyl-5-phytylquinol + S-Adenosyl-homocysteine + H+ | cytosol | 2.1.1.-, 2.1.1.295 | ral:Rumal_0207 | -
R08774 | 2-Polyprenyl-6-methoxy-1,4-benzoquinone + S-Adenosyl-L-methionine <=> 2-Polyprenyl-3-methyl-6-methoxy-1,4-benzoquinone + S-Adenosyl-homocysteine + H+ | cytosol | 2.1.1.201 | stea:C0679_08215 or hpel:HZS54_02235 or scw:TU94_03795 or aaz:ADJ80_03010 | -
S-Adenosyl-L-Methione:Demethylmenaquinone Methyltransferase | 2dmmq7 + S-Adenosyl-L-methionine <=> mql7 + S-Adenosyl-homocysteine + H+ | cytosol | 2.1.1.163 | stea:C0679_08215 or hpel:HZS54_02235 or scw:TU94_03795 or aaz:ADJ80_03010 | -
S-adenosyl-L-methione:demethylmenaquinol methyltransferase | Demethylmenaquinol + S-Adenosyl-L-methionine <=> Menaquinol + S-Adenosyl-homocysteine + H+ | cytosol | 2.1.1.163 | stea:C0679_08215 or hpel:HZS54_02235 or scw:TU94_03795 or aaz:ADJ80_03010 | -
rxn03397_c | 2-Octaprenyl-6-methoxy-1,4-benzoquinone + S-Adenosyl-L-methionine => 2-Octaprenyl-3-methyl-6-methoxy-1,4-benzoquinone + S-Adenosyl-homocysteine + H+ | cytosol | 2.1.1.201 | stea:C0679_08215 or hpel:HZS54_02235 or scw:TU94_03795 or aaz:ADJ80_03010 | -
rxn04673 | 1-4-Dihydroxy-2-naphthoate + Phytyl diphosphate => Demethylphylloquinone + CO2 + PPi + 2 H+ | cytosol | 2.5.1.- | acg:AWM71_02675 | -
rxn04674 | Demethylphylloquinone + S-Adenosyl-L-methionine => Vitamin K1 + S-Adenosyl-homocysteine + H+ | cytosol | 2.1.1.163 | stea:C0679_08215 or hpel:HZS54_02235 or scw:TU94_03795 or aaz:ADJ80_03010 | -